Pyruvate metabolism - Brucella sp. JSBI001
KEGG pathway bruc00620
Organism: Brucella sp. JSBI001 (Prokaryotes > Bacteria > Alphaproteobacteria > Brucella)
Genes are placed on KEGG's reference pathway by orthology. The organism may not use every step.
Only part of this genome's gene assignments is listed here.
Class: Metabolism > Carbohydrate metabolism

Phosphate acetyltransferase-acetate kinase pathway, acetyl-CoA => acetate (module M00579, complete in this genome):
1. Acetyl-CoA <=> Acetyl phosphate. Acetyl-CoA + Orthophosphate <=> CoA + Acetyl phosphate (R00230, EC 2.3.1.8). Catalysed by phosphate acetyltransferase: pta (LJ361_06695), pta (LJ361_10725).
2. Acetyl phosphate <=> Acetate. ATP + Acetate <=> ADP + Acetyl phosphate (R00315, EC 2.7.2.1). Catalysed by acetate kinase: LJ361_10475.

Further reactions:
- Pyruvate + Thiamin diphosphate => 2-(alpha-Hydroxyethyl)thiamine diphosphate. Pyruvate + Thiamin diphosphate <=> 2-(alpha-Hydroxyethyl)thiamine diphosphate + CO2 (R00014, EC 1.2.4.1). Catalysed by pyruvate dehydrogenase E1 component subunit alpha: pdhA (LJ361_16105); pyruvate dehydrogenase E1 component subunit beta: LJ361_16100.
- 2-(alpha-Hydroxyethyl)thiamine diphosphate + Enzyme N6-(lipoyl)lysine <=> [Dihydrolipoyllysine-residue acetyltransferase] S-acetyldihydrolipoyllysine + Thiamin diphosphate (R03270, EC 1.2.4.1). Catalysed by pyruvate dehydrogenase E1 component subunit alpha: pdhA; pyruvate dehydrogenase E1 component subunit beta: LJ361_16100.
- Enzyme N6-(dihydrolipoyl)lysine <=> Enzyme N6-(lipoyl)lysine. Enzyme N6-(dihydrolipoyl)lysine + NAD+ <=> Enzyme N6-(lipoyl)lysine + NADH + H+ (R07618, EC 1.8.1.4). Catalysed by dihydrolipoyl dehydrogenase: lpdA (LJ361_06430), lpdA (LJ361_16085), lpdA (LJ361_21955).
- Pyruvate <=> Phosphoenolpyruvate. ATP + Pyruvate + Orthophosphate <=> AMP + Phosphoenolpyruvate + Diphosphate (R00206, EC 2.7.9.1). Catalysed by pyruvate, orthophosphate dikinase: ppdK (LJ361_02860).
- Oxaloacetate <=> (S)-Malate. (S)-Malate + NAD+ <=> Oxaloacetate + NADH + H+ (R00342, EC 1.1.1.37). Catalysed by malate dehydrogenase: mdh (LJ361_21995).
- Phosphoenolpyruvate => Pyruvate. ATP + Pyruvate <=> ADP + Phosphoenolpyruvate (R00200, EC 2.7.1.40). Catalysed by pyruvate kinase: pyk (LJ361_20845).
- Acetyl-CoA => Acetoacetyl-CoA. 2 Acetyl-CoA <=> CoA + Acetoacetyl-CoA (R00238, EC 2.3.1.9). Catalysed by acetyl-CoA C-acetyltransferase: LJ361_08015.
- Pyruvate => Oxaloacetate. ATP + Pyruvate + HCO3- <=> ADP + Orthophosphate + Oxaloacetate (R00344, EC 6.4.1.1). Catalysed by pyruvate carboxylase: pyc (LJ361_21000).
- Acetyl-CoA => Malonyl-CoA. ATP + Acetyl-CoA + HCO3- <=> ADP + Orthophosphate + Malonyl-CoA (R00742, EC 6.4.1.2). Catalysed by acetyl-CoA carboxylase, biotin carboxylase subunit: accC (LJ361_05320); acetyl-CoA carboxylase carboxyl transferase subunit alpha: LJ361_22115; acetyl-CoA carboxylase carboxyl transferase subunit beta: accD (LJ361_22485); acetyl-CoA carboxylase biotin carboxyl carrier protein: accB (LJ361_05325).
- Phosphoenolpyruvate => Pyruvate. Nucleoside triphosphate + Pyruvate <=> NDP + Phosphoenolpyruvate (R02320, EC 2.7.1.40). Catalysed by pyruvate kinase: pyk.
- (S)-Malate <=> Fumarate. (S)-Malate <=> Fumarate + H2O (R01082, EC 4.2.1.2). Catalysed by fumarate hydratase, class II: fumC (LJ361_08445).
- Acetaldehyde <=> Acetate. Acetaldehyde + NAD+ + H2O <=> Acetate + NADH + H+ (R00710, EC 1.2.1.3). Catalysed by aldehyde dehydrogenase (NAD+): LJ361_09420, LJ361_10530.
- Ethanol <=> Acetaldehyde. Ethanol + NAD+ <=> Acetaldehyde + NADH + H+ (R00754, EC 1.1.1.1). Catalysed by alcohol dehydrogenase: LJ361_14090; S-(hydroxymethyl)glutathione dehydrogenase / alcohol dehydrogenase: LJ361_00745; alcohol dehydrogenase, propanol-preferring: adhP (LJ361_01080).
- (R)-S-Lactoylglutathione <=> Methylglyoxal. (R)-S-Lactoylglutathione <=> Glutathione + Methylglyoxal (R02530, EC 4.4.1.5). Catalysed by lactoylglutathione lyase: LJ361_16785.

Modules complete in this genome:
- Phosphate acetyltransferase-acetate kinase pathway, acetyl-CoA => acetate (M00579)
- CAM (Crassulacean acid metabolism), light (M00169)
